Puromycin biosynthesis in an organism or community that the file does not name
Subsystem of KEGGMatrix (TheMEMOLab/SalmonMicrobialGenomeAtlas_SMGA), a genome-scale metabolic model of an organism or community that the file does not name. It holds 10 reactions.
The model file names no subsystems; reactions are grouped by the subsystem or pathway that their identifiers have in BiGG, VMH, KEGG or MetaCyc, so a group may be only a fragment of its pathway.

1. rxn03938
   ATP C10H12N5O13P3 + Nicotinamide adenine dinucleotide <=> H+ + Nicotinamide adenine dinucleotide - reduced + 3'-Keto-3'-deoxy-ATP  (cytosol)

2. rxn06949
   3'-Keto-3'-deoxy-ATP <=> Diphosphate + 3'-Keto-3'-deoxy-AMP  (cytosol)

3. rxn03940
   3'-Keto-3'-deoxy-AMP <=> 3'-Amino-3'-deoxy-AMP  (cytosol)

4. rxn03941
   L-Tyrosine + 3'-Amino-3'-deoxy-AMP <=> N6,N6,O-Trimethylpuromycin-5'-phosphate  (cytosol)

5. rxn03942
   Acetyl-CoA + N6,N6,O-Trimethylpuromycin-5'-phosphate <=> Coenzyme A + N-Acetyl-N6,N6,O-tridemethylpuromycin-5'-phosphate  (cytosol)

6. rxn03943
   amet + N-Acetyl-N6,N6,O-tridemethylpuromycin-5'-phosphate <=> S-Adenosyl-L-homocysteine + N-Acetyl-N6,O-didemethylpuromycin-5'-phosphate  (cytosol)

7. rxn03944
   amet + N-Acetyl-N6,O-didemethylpuromycin-5'-phosphate <=> S-Adenosyl-L-homocysteine + N-Acetyl-O-demethylpuromycin-5'-phosphate  (cytosol)

8. rxn03945
   N-Acetyl-O-demethylpuromycin-5'-phosphate <=> N-Acetyl-O-demethylpuromycin  (cytosol)

9. rxn03946
   amet + N-Acetyl-O-demethylpuromycin <=> S-Adenosyl-L-homocysteine + N-Acetylpuromycin  (cytosol)

10. rxn03947
   H2O + N-Acetylpuromycin <=> ac + Puromycin  (cytosol)